A KEGG organism pathway
Organism: Rhizobium rhizogenes K599 (Prokaryotes > Bacteria > Alphaproteobacteria > Rhizobium)
Projected from a reference pathway through KEGG orthologs, so not all of it need apply to this organism.

## Reaction sequence 1
Step 1: D-Fructose 6-phosphate => D-Glucosamine 6-phosphate. L-Glutamine + D-Fructose 6-phosphate <=> L-Glutamate + D-Glucosamine 6-phosphate (R00768, EC 2.6.1.16). Catalysed by glutamine---fructose-6-phosphate transaminase (isomerizing): glmS (B0909_04085), B0909_25060.
Step 2: D-Glucosamine 6-phosphate => alpha-D-Glucosamine 1-phosphate. alpha-D-Glucosamine 1-phosphate <=> D-Glucosamine 6-phosphate (R02060, EC 5.4.2.10). Catalysed by phosphoglucosamine mutase: B0909_20035.
Step 3: alpha-D-Glucosamine 1-phosphate => N-Acetyl-alpha-D-glucosamine 1-phosphate. Acetyl-CoA + alpha-D-Glucosamine 1-phosphate <=> CoA + N-Acetyl-alpha-D-glucosamine 1-phosphate (R05332, EC 2.3.1.157). Catalysed by bifunctional UDP-N-acetylglucosamine pyrophosphorylase / glucosamine-1-phosphate N-acetyltransferase: glmU (B0909_04080).
Step 4: N-Acetyl-alpha-D-glucosamine 1-phosphate => UDP-N-acetyl-alpha-D-glucosamine. UTP + N-Acetyl-alpha-D-glucosamine 1-phosphate <=> Diphosphate + UDP-N-acetyl-alpha-D-glucosamine (R00416, EC 2.7.7.23). Catalysed by bifunctional UDP-N-acetylglucosamine pyrophosphorylase / glucosamine-1-phosphate N-acetyltransferase: glmU.
Step 5: UDP-N-acetyl-alpha-D-glucosamine => UDP-N-acetyl-3-(1-carboxyvinyl)-D-glucosamine. Phosphoenolpyruvate + UDP-N-acetyl-alpha-D-glucosamine <=> UDP-N-acetyl-3-(1-carboxyvinyl)-D-glucosamine + Orthophosphate (R00660, EC 2.5.1.7). Catalysed by UDP-N-acetylglucosamine 1-carboxyvinyltransferase: murA (B0909_10940).
Step 6: UDP-N-acetyl-3-(1-carboxyvinyl)-D-glucosamine => UDP-N-acetylmuramate. UDP-N-acetylmuramate + NAD+ <=> UDP-N-acetyl-3-(1-carboxyvinyl)-D-glucosamine + NADH + H+ (R03191, EC 1.3.1.98). Catalysed by UDP-N-acetylmuramate dehydrogenase: B0909_02610. Alternatively: UDP-N-acetylmuramate + NADP+ <=> UDP-N-acetyl-3-(1-carboxyvinyl)-D-glucosamine + NADPH + H+ (R03192, EC 1.3.1.98). Catalysed by UDP-N-acetylmuramate dehydrogenase: B0909_02610.

## Reaction sequence 2
Step 1: alpha-D-Glucose => alpha-D-Glucose 6-phosphate. ATP + alpha-D-Glucose <=> ADP + alpha-D-Glucose 6-phosphate (R01786, EC 2.7.1.2). Catalysed by glucokinase: B0909_12575. Alternatively: Polyphosphate + alpha-D-Glucose <=> Polyphosphate + alpha-D-Glucose 6-phosphate (R02189, EC 2.7.1.63). Catalysed by polyphosphate glucokinase: B0909_13595.
Step 2: alpha-D-Glucose 6-phosphate => D-Glucose 1-phosphate. D-Glucose 1-phosphate <=> alpha-D-Glucose 6-phosphate (R00959, EC 5.4.2.2). Catalysed by phosphoglucomutase: B0909_17390.
Step 3: D-Glucose 1-phosphate => UDP-glucose. UTP + D-Glucose 1-phosphate <=> Diphosphate + UDP-glucose (R00289, EC 2.7.7.9). Catalysed by UTP--glucose-1-phosphate uridylyltransferase: B0909_17515, galU (B0909_19670).

## Reaction sequence 3
Step 1: D-Glucose 1-phosphate => dTDP-glucose. dTTP + D-Glucose 1-phosphate <=> Diphosphate + dTDP-glucose (R02328, EC 2.7.7.24). Catalysed by glucose-1-phosphate thymidylyltransferase: rfbA (B0909_14545).
Step 2: dTDP-glucose => dTDP-4-oxo-6-deoxy-D-glucose. dTDP-glucose <=> dTDP-4-oxo-6-deoxy-D-glucose + H2O (R06513, EC 4.2.1.46). Catalysed by dTDP-glucose 4,6-dehydratase: rfbB (B0909_14535).
Step 3: dTDP-4-oxo-6-deoxy-D-glucose <=> dTDP-4-dehydro-beta-L-rhamnose (R06514, EC 5.1.3.13). Catalysed by dTDP-4-dehydrorhamnose 3,5-epimerase: rfbC (B0909_14530).
Step 4: dTDP-4-dehydro-beta-L-rhamnose => dTDP-L-rhamnose. dTDP-L-rhamnose + NADP+ <=> dTDP-4-dehydro-beta-L-rhamnose + NADPH + H+ (R02777, EC 1.1.1.133). Catalysed by dTDP-4-dehydrorhamnose reductase: rfbD (B0909_14540).

## Reaction sequence 4
Step 1: UDP-glucose => UDP-glucuronate. UDP-glucose + H2O + 2 NAD+ <=> UDP-glucuronate + 2 NADH + 2 H+ (R00286, EC 1.1.1.22). Catalysed by UDPglucose 6-dehydrogenase: B0909_17055.
Step 2: UDP-glucuronate => UDP-D-xylose. UDP-glucuronate <=> UDP-D-xylose + CO2 (R01384, EC 4.1.1.35). Catalysed by UDP-glucuronate decarboxylase: B0909_22200.
Step 3: UDP-D-xylose <=> UDP-L-arabinose. UDP-L-arabinose <=> UDP-D-xylose (R01473, EC 5.1.3.5). Catalysed by UDP-arabinose 4-epimerase: galE (B0909_22205).

## Reaction sequence 5
Step 1: D-Fructose 6-phosphate <=> D-Mannose 6-phosphate. D-Mannose 6-phosphate <=> D-Fructose 6-phosphate (R00772, EC 5.3.1.8). Catalysed by mannose-1-phosphate guanylyltransferase / mannose-6-phosphate isomerase: B0909_22000.
Step 2: D-Mannose 6-phosphate <=> D-Mannose 1-phosphate (R01818, EC 5.4.2.8). Catalysed by phosphomannomutase: B0909_01065.
Step 3: D-Mannose 1-phosphate => GDP-mannose. GTP + D-Mannose 1-phosphate <=> Diphosphate + GDP-mannose (R00885, EC 2.7.7.13). Catalysed by mannose-1-phosphate guanylyltransferase / mannose-6-phosphate isomerase: B0909_22000.

## Reaction sequence 6 (genes listed for only part of it)
Step 1: D-Ribulose 5-phosphate => D-Arabinose 5-phosphate. D-Arabinose 5-phosphate <=> D-Ribulose 5-phosphate (R01530, EC 5.3.1.13). Catalysed by arabinose-5-phosphate isomerase: B0909_19690.
Step 2: D-Arabinose 5-phosphate => 3-Deoxy-D-manno-octulosonate 8-phosphate. 3-Deoxy-D-manno-octulosonate 8-phosphate + Orthophosphate <=> Phosphoenolpyruvate + D-Arabinose 5-phosphate + H2O (R03254, EC 2.5.1.55). Catalysed by 2-dehydro-3-deoxyphosphooctonate aldolase (KDO 8-P synthase): B0909_06415.
Step 3: 3-Deoxy-D-manno-octulosonate 8-phosphate => 3-Deoxy-D-manno-octulosonate. Reaction R03350. No gene is listed for this step.
Step 4: 3-Deoxy-D-manno-octulosonate => CMP-3-deoxy-D-manno-octulosonate. CTP + 3-Deoxy-D-manno-octulosonate <=> Diphosphate + CMP-3-deoxy-D-manno-octulosonate (R03351, EC 2.7.7.38). Catalysed by 3-deoxy-manno-octulosonate cytidylyltransferase (CMP-KDO synthetase): B0909_12990.

## Reaction sequence 7 (genes listed for only part of it)
Step 1: 1,6-Anhydro-N-acetyl-beta-muramate => N-Acetylmuramic acid 6-phosphate. ATP + 1,6-Anhydro-N-acetyl-beta-muramate + H2O <=> ADP + N-Acetylmuramic acid 6-phosphate (R12755, EC 2.7.1.170). Catalysed by anhydro-N-acetylmuramic acid kinase: B0909_03860.
Step 2: N-Acetylmuramic acid 6-phosphate => N-Acetylmuramate. Reaction R11785. No gene is listed for this step.
Step 3: N-Acetylmuramate => N-Acetylmuramic acid alpha-1-phosphate. N-Acetylmuramate + ATP <=> N-Acetylmuramic acid alpha-1-phosphate + ADP (R11024, EC 2.7.1.221). Catalysed by N-acetylmuramate 1-kinase: tsaE (B0909_26350).
Step 4: N-Acetylmuramic acid alpha-1-phosphate => UDP-N-acetylmuramate. N-Acetylmuramic acid alpha-1-phosphate + UTP <=> UDP-N-acetylmuramate + Diphosphate (R11025, EC 2.7.7.99). Catalysed by N-acetyl-alpha-D-muramate 1-phosphate uridylyltransferase: B0909_26345.

## Further reactions
* CDP-4-dehydro-6-deoxy-D-glucose => CDP-4-dehydro-3,6-dideoxy-D-glucose. CDP-4-dehydro-3,6-dideoxy-D-glucose + NAD+ + H2O <=> CDP-4-dehydro-6-deoxy-D-glucose + NADH + H+ (R03391, EC 1.17.1.1). Catalysed by CDP-4-dehydro-6-deoxyglucose reductase, E3: B0909_07425.
* CDP-4-dehydro-6-deoxy-D-glucose => CDP-4-dehydro-3,6-dideoxy-D-glucose. CDP-4-dehydro-3,6-dideoxy-D-glucose + NADP+ + H2O <=> CDP-4-dehydro-6-deoxy-D-glucose + NADPH + H+ (R03392, EC 1.17.1.1). Catalysed by CDP-4-dehydro-6-deoxyglucose reductase, E3: B0909_07425.
* UDP-N-acetyl-alpha-D-glucosamine => UDP-N-acetyl-2-amino-2-deoxy-D-glucuronate. UDP-N-acetyl-alpha-D-glucosamine + 2 NAD+ + H2O <=> UDP-N-acetyl-2-amino-2-deoxy-D-glucuronate + 2 NADH + 2 H+ (R00421, EC 1.1.1.136). Catalysed by UDP-N-acetyl-D-glucosamine dehydrogenase: B0909_24935.
* UDP-N-acetyl-2-amino-2-deoxy-D-glucuronate => UDP-2-acetamido-2-deoxy-alpha-D-ribo-hex-3-uluronate. UDP-N-acetyl-2-amino-2-deoxy-D-glucuronate + NAD+ <=> UDP-2-acetamido-2-deoxy-alpha-D-ribo-hex-3-uluronate + NADH + H+ (R10140, EC 1.1.1.335). Catalysed by UDP-N-acetyl-2-amino-2-deoxyglucuronate dehydrogenase: B0909_16745.
* N-Acetyl-D-glucosamine => N-Acetyl-D-glucosamine 6-phosphate. ATP + N-Acetyl-D-glucosamine <=> ADP + N-Acetyl-D-glucosamine 6-phosphate (R01201, EC 2.7.1.59). Catalysed by N-acetylglucosamine kinase: B0909_25070.
* UDP-glucuronate <=> UDP-D-galacturonate (R01385, EC 5.1.3.6). Catalysed by UDP-glucuronate 4-epimerase: B0909_17060.
* UDP-glucose <=> UDP-alpha-D-galactose (R00291, EC 5.1.3.2). Catalysed by UDP-glucose 4-epimerase: B0909_04890, galE (B0909_10995), B0909_14555, B0909_16845, galE (B0909_16980), B0909_23295.
* D-Glucose 1-phosphate => ADP-glucose. ATP + D-Glucose 1-phosphate <=> Diphosphate + ADP-glucose (R00948, EC 2.7.7.27). Catalysed by glucose-1-phosphate adenylyltransferase: glgC (B0909_17380).
* alpha-D-Glucose 6-phosphate <=> D-Fructose 6-phosphate (R13199, EC 5.3.1.9). Catalysed by glucose-6-phosphate isomerase: B0909_11425.
* N-Acetyl-D-glucosamine => N-Acetyl-alpha-D-glucosamine 1-phosphate. N-Acetyl-D-glucosamine + ATP <=> N-Acetyl-alpha-D-glucosamine 1-phosphate + ADP (R08968, EC 2.7.1.162, 2.7.1.-). Catalysed by N-acetylmuramate 1-kinase: tsaE.
* D-Fructose => D-Fructose 6-phosphate. ATP + D-Fructose <=> ADP + D-Fructose 6-phosphate (R00760, EC 2.7.1.4). Catalysed by fructokinase: B0909_11445.

Name of this pathway: Biosynthesis of nucleotide sugars - Rhizobium rhizogenes K599
KEGG pathway aro01250
Class: Pathway map

## Modules complete in this genome
* UDP-Glc biosynthesis, Glc => UDP-Glc (M00549)
* dTDP-L-Rha biosynthesis, Glc-1P => dTDP-L-Rha (M00793)
* UDP-GlcNAc biosynthesis, prokaryotes, Fru-6P => UDP-GlcNAc (M00909)
* UDP-MurNAc biosynthesis, Fru-6P => UDP-MurNAc (M00995)
* UDP-Xyl/L-Ara biosynthesis, UDP-Glc => UDP-Xyl => UDP-L-Ala (M00997)
* UDP-GlcA/GalA biosynthesis, UDP-Glc => UDP-GlcA => UDP-GalA (M00999)
* GDP-Man biosynthesis, Fru-6P => GDP-Man (M01000)
